Path2Models BMID000000142189: Biosynthesis of ansamycins
Organism: Candidatus Arthromitus sp. SFB-mouse-Yit
1 reaction and 2 genes.
The model assigns no subsystems; reactions are grouped by the KEGG pathway of their KEGG reaction, so a group may be only a fragment of its pathway. Arrows are two-way because the pipeline did not curate directions.

1. sedoheptulose-7-phosphate:D-glyceraldehyde-3-phosphate glycolaldehydetransferase, EC 2.2.1.-, 2.2.1.1
   sedoheptulose 7-phosphate(2-) + 1-deoxy-1-imino-D-erythrose 4-phosphate <-> 3-amino-3-deoxy-D-fructose 6-phosphate + D-ribose 5-phosphate  (intracellular)
   Genes: MOUSESFB_1376 or MOUSESFB_1377
   KEGG R06590